Organism: Saccharomyces cerevisiae S288C
Source: YMDB

## Proteins
Probable 1-acyl-sn-glycerol-3-phosphate acyltransferase (SLC1, YDL052C, P33333); Glycerol-3-phosphate O-acyltransferase 1 (GPT1, YBL011W, P32784); Glycerol-3-phosphate O-acyltransferase 2 (GPT2, YKR067W, P36148); Lysophospholipid acyltransferase (ALE1, YOR175C, Q08548); CDP-diacylglycerol--glycerol-3-phosphate 3-phosphatidyltransferase (PGS1, YCL004W, P25578); Phosphatidate cytidylyltransferase (CDS1, YBR029C, P38221); Cardiolipin synthase (CRD1, YDL142C, Q07560); Lipase 5 (TGL5, YOR081C, Q12043); Lipase 4 (TGL4, YKR089C, P36165); Phosphatidylglycerophosphatase GEP4, mitochondrial (GEP4, YHR100C, P38812); Taz1p (N1NWI7); Cld1p (N1P9W4); Mitochondrial distribution and morphology protein 35 (MDM35, YKL053C-A, O60200); Mitochondrial distribution and morphology protein 10 (MDM10, YAL010C, P18409); Maintenance of mitochondrial morphology protein 1 (MMM1, YLL006W, P41800); Mitochondrial distribution and morphology protein 34 (MDM34, YGL219C, P53083); Phosphatidate cytidylyltransferase, mitochondrial (TAM41, YGR046W, P53230); Protein UPS1, mitochondrial (UPS1, YLR193C, Q05776); Lysophosphatidic acid:oleoyl-CoA acyltransferase 1 (LOA1, YPR139C, Q06508); Mitochondrial distribution and morphology protein 12 (MDM12, YOL009C, Q92328)

## Metabolites
Coenzyme A; Glycerol 3-phosphate; Pyrophosphate; LPA(16:0/0:0); Cytidine triphosphate; Palmityl-CoA; Dihydroxyacetone phosphate; Cytidine monophosphate; NADPH; NADP; hexadec-2-enoyl-CoA; palmitoyl-CoA; hydron; water; phosphate; PA(16:0/16:1(9Z)); CL(10:0/14:0/18:1(11Z)/20:1(13Z)); 1-MLCL(0:0/16:0/16:0/16:0); 2-MLCL(16:0/16:0/16:0/0:0); CDP-DG(10:0/14:0); CDP-DG(18:1(11Z)/20:1(13Z)); PA(10:0/14:0); PGP(16:0/16:0); PG(16:0/16:0); Glycerone phosphate

## Reactions of these enzymes among the pathway's metabolites
1. PA(10:0/14:0) + Hydrogen Ion + Cytidine triphosphate => Pyrophosphate + CDP-DG(10:0/14:0); enzyme: Phosphatidate cytidylyltransferase (CDS1), Phosphatidate cytidylyltransferase, mitochondrial (TAM41)
2. CDP-DG(10:0/14:0) + Glycerol 3-phosphate => PGP(16:0/16:0) + Hydrogen Ion + Cytidine monophosphate; enzyme: CDP-diacylglycerol--glycerol-3-phosphate 3-phosphatidyltransferase (PGS1)
3. PGP(16:0/16:0) + water => phosphate + PG(16:0/16:0); enzyme: Phosphatidylglycerophosphatase GEP4, mitochondrial (GEP4)
4. PG(16:0/16:0) + CDP-DG(18:1(11Z)/20:1(13Z)) => Cytidine monophosphate + Hydrogen Ion + CL(10:0/14:0/18:1(11Z)/20:1(13Z)); enzyme: Cardiolipin synthase (CRD1)
5. CL(10:0/14:0/18:1(11Z)/20:1(13Z)) => 1-MLCL(0:0/16:0/16:0/16:0); enzyme: Cld1p (N1P9W4)
6. 2-MLCL(16:0/16:0/16:0/0:0) => CL(10:0/14:0/18:1(11Z)/20:1(13Z)); enzyme: Taz1p (N1NWI7)

Pathway: Cardiolipin Biosynthesis CL(10:0/14:0/18:1(11Z)/20:1(13Z)) (PW004154)